One subsystem of target_model_Cluster01_t1pks_nrps (kaist-sbml/gem), a genome-scale metabolic model of an organism or community that the file does not name: 194 reactions and 18 genes (part 2 of 2).

- 1,2-diisotetradecanoyl-sn-glycerol 3-phosphate + H2O => Phosphate + 1,2-Diacyl-sn-glycerol (diisotetradecanoyl, iso-C14:0) in the cytoplasm. Phosphatidate phosphatase (iso-C14:0), no gene assigned.
- Isomyristoyl-ACP (iso-C14:0ACP) + 1,2-Diacyl-sn-glycerol (diisotetradecanoyl, iso-C14:0) => Triacylglycerol (triisotetradecanoyl, iso-C14:0) + acyl carrier protein in the cytoplasm. Triacylglycerol synthase (iso-C14:0), no gene assigned.
- Isotetradecanoyl-phosphate (iso-C14:0) + H2O => Phosphate + Isotetradecanoate (iso-C14:0) + 2 H+ in the cytoplasm. acylphosphatase (iso-C14:0), encoded by XNR_RS06110.
- Isopentadecanoyl-ACP (iso-C15:0ACP) + H+ + Phosphate => Isopentadecanoyl-phosphate (iso-C15:0) + acyl carrier protein in the cytoplasm. acyl-(acyl carrier protein):phosphate acyltransferase (iso-C15:0), no gene assigned.
- Isopentadecanoyl-phosphate (iso-C15:0) + Glycerol 3-phosphate => H+ + 1-isopentadecanoyl-sn-glycerol 3-phosphate + Phosphate in the cytoplasm. acyl-phosphate:glycerol-3-phosphate acyltransferase (iso-C15:0), no gene assigned.
- Isopentadecanoyl-ACP (iso-C15:0ACP) + 1-isopentadecanoyl-sn-glycerol 3-phosphate => 1,2-diisopentadecanoyl-sn-glycerol 3-phosphate + acyl carrier protein in the cytoplasm. 1-pentadecanoyl-sn-glycerol 3-phosphate O-acyltransferase (iso-C15:0), encoded by SCO0920 or XNR_RS00425 or XNR_RS23565 or XNR_RS26180 or XNR_RS27655 or XNR_RS23565 or XNR_RS26180 or XNR_RS27655.
- H+ + CTP + 1,2-diisopentadecanoyl-sn-glycerol 3-phosphate => Diphosphate + CDP-1,2-diisopentadecanoylglycerol in the cytoplasm. CDP-diacylglycerol synthetase (iso-C15:0), encoded by XNR_RS05940.
- Phosphatidylglycerol (diisopentadecanoyl, iso-C15:0) + CDP-1,2-diisopentadecanoylglycerol => H+ + cardiolipin (isotetrapentadecanoyl, iso-C15:0) + CMP in the cytoplasm. cardiolipin synthase II (iso-C15:0), encoded by XNR_RS27050.
- Glycerol 3-phosphate + CDP-1,2-diisopentadecanoylglycerol => Phosphatidylglycerophosphate (diisopentadecanoyl, iso-C15:0) + H+ + CMP in the cytoplasm. Phosphatidylglycerol synthase (iso-C15:0), encoded by XNR_RS05505.
- CDP-1,2-diisopentadecanoylglycerol + myo-Inositol => phosphatidylinositol (diisopentadecanoyl, iso-C15:0) + H+ + CMP in the cytoplasm. Phosphatidylinositol synthase (iso-C15:0), encoded by XNR_RS26400.
- L-Serine + CDP-1,2-diisopentadecanoylglycerol => H+ + phosphatidylserine (diisopentadecanoyl, iso-C15:0) + CMP in the cytoplasm. Phosphatidylserine syntase (iso-C15:0), encoded by XNR_RS17560 or XNR_RS02275.
- phosphatidylserine (diisopentadecanoyl, iso-C15:0) + H+ => phosphatidylethanolamine (diisopentadecanoyl, iso-C15:0) + CO2 in the cytoplasm. Phosphatidylserine decarboxylase (iso-C15:0), encoded by XNR_RS02270.
- H2O + 1,2-diisopentadecanoyl-sn-glycerol 3-phosphate => 1,2-Diacyl-sn-glycerol (diisopentadecanoyl, iso-C15:0) + Phosphate in the cytoplasm. Phosphatidate phosphatase (iso-C15:0), no gene assigned.
- 1,2-Diacyl-sn-glycerol (diisopentadecanoyl, iso-C15:0) + Isopentadecanoyl-ACP (iso-C15:0ACP) => Triacylglycerol (triisopentadecanoyl, iso-C15:0) + acyl carrier protein in the cytoplasm. Triacylglycerol synthase (iso-C15:0), no gene assigned.
- Isopentadecanoyl-phosphate (iso-C15:0) + H2O => 2 H+ + Phosphate + Isopentadecanoate (iso-C15:0) in the cytoplasm. acylphosphatase (iso-C15:0), encoded by XNR_RS06110.
- H+ + Isopalmitoyl-ACP (iso-C16:0ACP) + Phosphate => Isohexadecanoyl-phosphate (n-C16:0) + acyl carrier protein in the cytoplasm. acyl-(acyl carrier protein):phosphate acyltransferase (iso-C16:0), no gene assigned.
- Isohexadecanoyl-phosphate (n-C16:0) + Glycerol 3-phosphate => H+ + 1-isohexadecanoyl-sn-glycerol 3-phosphate + Phosphate in the cytoplasm. acyl-phosphate:glycerol-3-phosphate acyltransferase (iso-C16:0), no gene assigned.
- Isopalmitoyl-ACP (iso-C16:0ACP) + 1-isohexadecanoyl-sn-glycerol 3-phosphate => acyl carrier protein + 1,2-diisohexadecanoyl-sn-glycerol 3-phosphate in the cytoplasm. 1-hexadecanoyl-sn-glycerol 3-phosphate O-acyltransferase (iso-C16:0), encoded by SCO0920 or XNR_RS00425 or XNR_RS23565 or XNR_RS26180 or XNR_RS27655 or XNR_RS23565 or XNR_RS26180 or XNR_RS27655.
- CTP + 1,2-diisohexadecanoyl-sn-glycerol 3-phosphate + H+ => Diphosphate + CDP-1,2-diisohexadecanoylglycerol in the cytoplasm. CDP-diacylglycerol synthetase (iso-C16:0), encoded by XNR_RS05940.
- CDP-1,2-diisohexadecanoylglycerol + Phosphatidylglycerol (diisohexadecanoyl, iso-C16:0) => cardiolipin (isotetrahexadecanoyl, iso-C16:0) + H+ + CMP in the cytoplasm. cardiolipin synthase II (iso-C16:0), encoded by XNR_RS27050.
- Glycerol 3-phosphate + CDP-1,2-diisohexadecanoylglycerol => Phosphatidylglycerophosphate (diisohexadecanoyl, iso-C16:0) + H+ + CMP in the cytoplasm. Phosphatidylglycerol synthase (iso-C16:0), encoded by XNR_RS05505.
- myo-Inositol + CDP-1,2-diisohexadecanoylglycerol => phosphatidylinositol (diisohexadecanoyl, iso-C16:0) + H+ + CMP in the cytoplasm. Phosphatidylinositol synthase (iso-C16:0), encoded by XNR_RS26400.
- L-Serine + CDP-1,2-diisohexadecanoylglycerol => H+ + phosphatidylserine (diisohexadecanoyl, iso-C16:0) + CMP in the cytoplasm. Phosphatidylserine syntase (iso-C16:0), encoded by XNR_RS17560 or XNR_RS02275.
- phosphatidylserine (diisohexadecanoyl, iso-C16:0) + H+ => CO2 + phosphatidylethanolamine (diisohexadecanoyl, iso-C16:0) in the cytoplasm. Phosphatidylserine decarboxylase (iso-C16:0), encoded by XNR_RS02270.
- H2O + 1,2-diisohexadecanoyl-sn-glycerol 3-phosphate => 1,2-Diacyl-sn-glycerol (diisohexadecanoyl, iso-C16:0) + Phosphate in the cytoplasm. Phosphatidate phosphatase (iso-C16:0), no gene assigned.
- 1,2-Diacyl-sn-glycerol (diisohexadecanoyl, iso-C16:0) + Isopalmitoyl-ACP (iso-C16:0ACP) => Triacylglycerol (triisohexadecanoyl, iso-C16:0) + acyl carrier protein in the cytoplasm. Triacylglycerol synthase (iso-C16:0), no gene assigned.
- Isohexadecanoyl-phosphate (n-C16:0) + H2O => 2 H+ + Phosphate + Isohexadecanoate (n-C16:0) in the cytoplasm. acylphosphatase (iso-C16:0), encoded by XNR_RS06110.
- Isoheptadecanoyl-ACP (iso-C17:0ACP) + Phosphate + H+ => Isoheptadecanoyl-phosphate (iso-C17:0) + acyl carrier protein in the cytoplasm. acyl-(acyl carrier protein):phosphate acyltransferase (iso-C17:0), no gene assigned.
- Glycerol 3-phosphate + Isoheptadecanoyl-phosphate (iso-C17:0) => 1-isoheptadecanoyl-sn-glycerol 3-phosphate + Phosphate + H+ in the cytoplasm. acyl-phosphate:glycerol-3-phosphate acyltransferase (iso-C17:0), no gene assigned.
- 1-isoheptadecanoyl-sn-glycerol 3-phosphate + Isoheptadecanoyl-ACP (iso-C17:0ACP) => acyl carrier protein + 1,2-diisoheptadecanoyl-sn-glycerol 3-phosphate in the cytoplasm. 1-heptadecanoyl-sn-glycerol 3-phosphate O-acyltransferase (iso-C17:0), encoded by SCO0920 or XNR_RS00425 or XNR_RS23565 or XNR_RS26180 or XNR_RS27655 or XNR_RS23565 or XNR_RS26180 or XNR_RS27655.
- 1,2-diisoheptadecanoyl-sn-glycerol 3-phosphate + CTP + H+ => Diphosphate + CDP-1,2-diisoheptadecanoylglycerol in the cytoplasm. CDP-diacylglycerol synthetase (iso-C17:0), encoded by XNR_RS05940.
- CDP-1,2-diisoheptadecanoylglycerol + Phosphatidylglycerol (diisoheptadecanoyl, iso-C17:0) => H+ + CMP + cardiolipin (isotetraheptadecanoyl, iso-C17:0) in the cytoplasm. cardiolipin synthase II (iso-C17:0), encoded by XNR_RS27050.
- CDP-1,2-diisoheptadecanoylglycerol + Glycerol 3-phosphate => CMP + Phosphatidylglycerophosphate (diisoheptadecanoyl, iso-C17:0) + H+ in the cytoplasm. Phosphatidylglycerol synthase (iso-C17:0), encoded by XNR_RS05505.
- CDP-1,2-diisoheptadecanoylglycerol + myo-Inositol => H+ + phosphatidylinositol (diisoheptadecanoyl, iso-C17:0) + CMP in the cytoplasm. Phosphatidylinositol synthase (iso-C17:0), encoded by XNR_RS26400.
- CDP-1,2-diisoheptadecanoylglycerol + L-Serine => phosphatidylserine (diisoheptadecanoyl, iso-C17:0) + H+ + CMP in the cytoplasm. Phosphatidylserine syntase (iso-C17:0), encoded by XNR_RS17560 or XNR_RS02275.
- phosphatidylserine (diisoheptadecanoyl, iso-C17:0) + H+ => phosphatidylethanolamine (diisoheptadecanoyl, iso-C17:0) + CO2 in the cytoplasm. Phosphatidylserine decarboxylase (iso-C17:0), encoded by XNR_RS02270.
- 1,2-diisoheptadecanoyl-sn-glycerol 3-phosphate + H2O => Phosphate + 1,2-Diacyl-sn-glycerol (diisoheptadecanoyl, iso-C17:0) in the cytoplasm. Phosphatidate phosphatase (iso-C17:0), no gene assigned.
- 1,2-Diacyl-sn-glycerol (diisoheptadecanoyl, iso-C17:0) + Isoheptadecanoyl-ACP (iso-C17:0ACP) => acyl carrier protein + Triacylglycerol (triisoheptadecanoyl, iso-C17:0) in the cytoplasm. Triacylglycerol synthase (iso-C17:0), no gene assigned.
- Isoheptadecanoyl-phosphate (iso-C17:0) + H2O => Phosphate + Isoheptadecanoate (iso-C17:0) + 2 H+ in the cytoplasm. acylphosphatase (iso-C17:0), encoded by XNR_RS06110.
- 1-dodecanoyl-sn-glycerol 3-phosphate + Dodecanoyl-ACP (n-C12:0ACP) => 1,2-didodecanoyl-sn-glycerol 3-phosphate + acyl carrier protein in the cytoplasm. 1-tetradecanoyl-sn-glycerol 3-phosphate O-acyltransferase (n-C12:0) (EC 2.3.1.51), encoded by SCO0920 or XNR_RS00425 or XNR_RS23565 or XNR_RS26180 or XNR_RS27655 or XNR_RS23565 or XNR_RS26180 or XNR_RS27655.
- CTP + 1,2-didodecanoyl-sn-glycerol 3-phosphate + H+ => Diphosphate + CDP-1,2-didodecanoylglycerol in the cytoplasm. CDP-diacylglycerol synthetase (n-C12:0) (EC 2.7.7.41), encoded by XNR_RS05940.
- Phosphatidylglycerol (didodecanoyl, n-C12:0) + CDP-1,2-didodecanoylglycerol => H+ + cardiolipin (tetradodecanoyl, n-C12:0) + CMP in the cytoplasm. cardiolipin synthase II (n-C12:0), encoded by XNR_RS27050.
- Glycerol 3-phosphate + CDP-1,2-didodecanoylglycerol => Phosphatidylglycerophosphate (didodecanoyl, n-C12:0) + H+ + CMP in the cytoplasm. Phosphatidylglycerol synthase (n-C12:0) (EC 2.7.8.5), encoded by XNR_RS05505.
- CDP-1,2-didodecanoylglycerol + myo-Inositol => H+ + CMP + phosphatidylinositol (didodecanoyl, n-C12:0) in the cytoplasm. Phosphatidylinositol synthase (n-C12:0), encoded by XNR_RS26400.
- L-Serine + CDP-1,2-didodecanoylglycerol => CMP + phosphatidylserine (didodecanoyl, n-C12:0) + H+ in the cytoplasm. Phosphatidylserine syntase (n-C12:0) (EC 2.7.8.8), encoded by XNR_RS17560 or XNR_RS02275.
- H+ + phosphatidylserine (didodecanoyl, n-C12:0) => phosphatidylethanolamine (didodecanoyl, n-C12:0) + CO2 in the cytoplasm. Phosphatidylserine decarboxylase (n-C12:0) (EC 4.1.1.65), encoded by XNR_RS02270.
- cis-tetradec-7-enoyl-[acyl-carrier protein] (n-C14:1) + 1-tetradec-7-enoyl-sn-glycerol 3-phosphate => acyl carrier protein + 1,2-ditetradec-7-enoyl-sn-glycerol 3-phosphate in the cytoplasm. 1-tetradec-7-enoyl-sn-glycerol 3-phosphate O-acyltransferase (n-C14:1) (EC 2.3.1.51), encoded by SCO0920 or XNR_RS00425 or XNR_RS23565 or XNR_RS26180 or XNR_RS27655 or XNR_RS23565 or XNR_RS26180 or XNR_RS27655.
- CTP + H+ + 1,2-ditetradec-7-enoyl-sn-glycerol 3-phosphate => CDP-1,2-ditetradec-7-enoylglycerol + Diphosphate in the cytoplasm. CDP-diacylglycerol synthetase (n-C14:1) (EC 2.7.7.41), encoded by XNR_RS05940.
- CDP-1,2-ditetradec-7-enoylglycerol + Phosphatidylglycerol (ditetradec-7-enoyl, n-C14:1) => H+ + cardiolipin (tetratetradec-7-enoyl, n-C14:1) + CMP in the cytoplasm. cardiolipin synthase II (n-C14:1), encoded by XNR_RS27050.
- CDP-1,2-ditetradec-7-enoylglycerol + Glycerol 3-phosphate => H+ + Phosphatidylglycerophosphate (ditetradec-7-enoyl, n-C14:1) + CMP in the cytoplasm. Phosphatidylglycerol synthase (n-C14:1), encoded by XNR_RS05505.
- CDP-1,2-ditetradec-7-enoylglycerol + myo-Inositol => phosphatidylinositol (ditetradec-7-enoyl, n-C14:1) + CMP + H+ in the cytoplasm. Phosphatidylinositol synthase (n-C14:1), encoded by XNR_RS26400.
- CDP-1,2-ditetradec-7-enoylglycerol + L-Serine => phosphatidylserine (ditetradec-7-enoyl, n-C14:1) + H+ + CMP in the cytoplasm. Phosphatidylserine syntase (n-C14:1), encoded by XNR_RS17560 or XNR_RS02275.
- phosphatidylserine (ditetradec-7-enoyl, n-C14:1) + H+ => CO2 + phosphatidylethanolamine (ditetradec-7-enoyl, n-C14:1) in the cytoplasm. Phosphatidylserine decarboxylase (n-C14:1), encoded by XNR_RS02270.
- Heptadecanoyl-ACP (n-C17:0ACP) + 1-heptadecanoyl-sn-glycerol 3-phosphate => acyl carrier protein + 1,2-diheptadecanoyl-sn-glycerol 3-phosphate in the cytoplasm. 1-heptadecanoyl-sn-glycerol 3-phosphate O-acyltransferase (n-C17:0), encoded by SCO0920 or XNR_RS00425 or XNR_RS23565 or XNR_RS26180 or XNR_RS27655 or XNR_RS23565 or XNR_RS26180 or XNR_RS27655.
- CTP + 1,2-diheptadecanoyl-sn-glycerol 3-phosphate + H+ => Diphosphate + CDP-1,2-diheptadecanoylglycerol in the cytoplasm. CDP-diacylglycerol synthetase (n-C17:0), encoded by XNR_RS05940.
- CDP-1,2-diheptadecanoylglycerol + Phosphatidylglycerol (diheptadecanoyl, n-C17:0) => H+ + cardiolipin (tetraheptadecanoyl, n-C17:0) + CMP in the cytoplasm. cardiolipin synthase II (n-C17:0), encoded by XNR_RS27050.
- CDP-1,2-diheptadecanoylglycerol + Glycerol 3-phosphate => Phosphatidylglycerophosphate (diheptadecanoyl, n-C17:0) + H+ + CMP in the cytoplasm. Phosphatidylglycerol synthase (n-C17:0), encoded by XNR_RS05505.
- CDP-1,2-diheptadecanoylglycerol + myo-Inositol => phosphatidylinositol (diheptadecanoyl, n-C17:0) + CMP + H+ in the cytoplasm. Phosphatidylinositol synthase (n-C17:0), encoded by XNR_RS26400.
- CDP-1,2-diheptadecanoylglycerol + L-Serine => phosphatidylserine (diheptadecanoyl, n-C17:0) + H+ + CMP in the cytoplasm. Phosphatidylserine syntase (n-C17:0), encoded by XNR_RS17560 or XNR_RS02275.
- phosphatidylserine (diheptadecanoyl, n-C17:0) + H+ => CO2 + phosphatidylethanolamine (diheptadecanoyl, n-C17:0) in the cytoplasm. Phosphatidylserine decarboxylase (n-C17:0), encoded by XNR_RS02270.
- Octadecanoyl-ACP (n-C18:0ACP) + 1-octadecanoyl-sn-glycerol 3-phosphate => 1,2-dioctadecanoyl-sn-glycerol 3-phosphate + acyl carrier protein in the cytoplasm. 1-octadecanoyl-sn-glycerol 3-phosphate O-acyltransferase (n-C18:0) (EC 2.3.1.51), encoded by SCO0920 or XNR_RS00425 or XNR_RS23565 or XNR_RS26180 or XNR_RS27655 or XNR_RS23565 or XNR_RS26180 or XNR_RS27655.
- CTP + H+ + 1,2-dioctadecanoyl-sn-glycerol 3-phosphate => Diphosphate + CDP-1,2-dioctadecanoylglycerol in the cytoplasm. CDP-diacylglycerol synthetase (n-C18:0) (EC 2.7.7.41), encoded by XNR_RS05940.
- Phosphatidylglycerol (dioctadecanoyl, n-C18:0) + CDP-1,2-dioctadecanoylglycerol => cardiolipin (tetraoctadecanoyl, n-C18:0) + CMP + H+ in the cytoplasm. cardiolipin synthase II (n-C18:0), encoded by XNR_RS27050.
- CDP-1,2-dioctadecanoylglycerol + Glycerol 3-phosphate => Phosphatidylglycerophosphate (dioctadecanoyl, n-C18:0) + H+ + CMP in the cytoplasm. Phosphatidylglycerol synthase (n-C18:0) (EC 2.7.8.5), encoded by XNR_RS05505.
- myo-Inositol + CDP-1,2-dioctadecanoylglycerol => H+ + phosphatidylinositol (dioctadecanoyl, n-C18:0) + CMP in the cytoplasm. Phosphatidylinositol synthase (n-C18:0), encoded by XNR_RS26400.
- L-Serine + CDP-1,2-dioctadecanoylglycerol => phosphatidylserine (dioctadecanoyl, n-C18:0) + CMP + H+ in the cytoplasm. Phosphatidylserine syntase (n-C18:0) (EC 2.7.8.8), encoded by XNR_RS17560 or XNR_RS02275.
- H+ + phosphatidylserine (dioctadecanoyl, n-C18:0) => phosphatidylethanolamine (dioctadecanoyl, n-C18:0) + CO2 in the cytoplasm. Phosphatidylserine decarboxylase (n-C18:0) (EC 4.1.1.65), encoded by XNR_RS02270.
- cis-octadec-11-enoyl-[acyl-carrier protein] (n-C18:1) + 1-octadec-11-enoyl-sn-glycerol 3-phosphate => acyl carrier protein + 1,2-dioctadec-11-enoyl-sn-glycerol 3-phosphate in the cytoplasm. 1-octadec-7-enoyl-sn-glycerol 3-phosphate O-acyltransferase (n-C18:1) (EC 2.3.1.51), encoded by SCO0920 or XNR_RS00425 or XNR_RS23565 or XNR_RS26180 or XNR_RS27655 or XNR_RS23565 or XNR_RS26180 or XNR_RS27655.
- 1,2-dioctadec-11-enoyl-sn-glycerol 3-phosphate + CTP + H+ => CDP-1,2-dioctadec-11-enoylglycerol + Diphosphate in the cytoplasm. CDP-diacylglycerol synthetase (n-C18:1) (EC 2.7.7.41), encoded by XNR_RS05940.
- Phosphatidylglycerol (dioctadec-11-enoyl, n-C18:1) + CDP-1,2-dioctadec-11-enoylglycerol => cardiolipin (tetraoctadec-11-enoyl, n-C18:1) + H+ + CMP in the cytoplasm. cardiolipin synthase II (n-C18:1), encoded by XNR_RS27050.
- Glycerol 3-phosphate + CDP-1,2-dioctadec-11-enoylglycerol => Phosphatidylglycerophosphate (dioctadec-11-enoyl, n-C18:1) + H+ + CMP in the cytoplasm. Phosphatidylglycerol synthase (n-C18:1) (EC 2.7.8.5), encoded by XNR_RS05505.
- CDP-1,2-dioctadec-11-enoylglycerol + myo-Inositol => CMP + H+ + phosphatidylinositol (dioctadec-11-enoyl, n-C18:1) in the cytoplasm. Phosphatidylinositol synthase (n-C18:1), encoded by XNR_RS26400.
- L-Serine + CDP-1,2-dioctadec-11-enoylglycerol => H+ + phosphatidylserine (dioctadec-11-enoyl, n-C18:1) + CMP in the cytoplasm. Phosphatidylserine syntase (n-C18:1) (EC 2.7.8.8), encoded by XNR_RS17560 or XNR_RS02275.
- phosphatidylserine (dioctadec-11-enoyl, n-C18:1) + H+ => phosphatidylethanolamine (dioctadec-11-enoyl, n-C18:1) + CO2 in the cytoplasm. Phosphatidylserine decarboxylase (n-C18:1) (EC 4.1.1.65), encoded by XNR_RS02270.
- Isooctadecanoyl-ACP (iso-C18:0ACP) + 1-isooctadecanoyl-sn-glycerol 3-phosphate => 1,2-diisooctadecanoyl-sn-glycerol 3-phosphate + acyl carrier protein in the cytoplasm. 1-octadecanoyl-sn-glycerol 3-phosphate O-acyltransferase (iso-C18:0), encoded by SCO0920 or XNR_RS00425 or XNR_RS23565 or XNR_RS26180 or XNR_RS27655 or XNR_RS23565 or XNR_RS26180 or XNR_RS27655.
- CTP + 1,2-diisooctadecanoyl-sn-glycerol 3-phosphate + H+ => CDP-1,2-diisooctadecanoylglycerol + Diphosphate in the cytoplasm. CDP-diacylglycerol synthetase (iso-C18:0), encoded by XNR_RS05940.
- CDP-1,2-diisooctadecanoylglycerol + Phosphatidylglycerol (diisooctadecanoyl, iso-C18:0) => H+ + cardiolipin (isotetraoctadecanoyl, iso-C18:0) + CMP in the cytoplasm. cardiolipin synthase II (iso-C18:0), encoded by XNR_RS27050.
- CDP-1,2-diisooctadecanoylglycerol + Glycerol 3-phosphate => Phosphatidylglycerophosphate (diisooctadecanoyl, iso-C18:0) + H+ + CMP in the cytoplasm. Phosphatidylglycerol synthase (iso-C18:0), encoded by XNR_RS05505.
- myo-Inositol + CDP-1,2-diisooctadecanoylglycerol => phosphatidylinositol (diisooctadecanoyl, iso-C18:0) + CMP + H+ in the cytoplasm. Phosphatidylinositol synthase (iso-C18:0), encoded by XNR_RS26400.
- CDP-1,2-diisooctadecanoylglycerol + L-Serine => H+ + phosphatidylserine (diisooctadecanoyl, iso-C18:0) + CMP in the cytoplasm. Phosphatidylserine syntase (iso-C18:0), encoded by XNR_RS17560 or XNR_RS02275.
- H+ + phosphatidylserine (diisooctadecanoyl, iso-C18:0) => CO2 + phosphatidylethanolamine (diisooctadecanoyl, iso-C18:0) in the cytoplasm. Phosphatidylserine decarboxylase (iso-C18:0), encoded by XNR_RS02270.
- Dodecanoly-phosphate (n-C12:0) + H2O => Phosphate + 2 H+ + Dodecanoate (n-C12:0) in the cytoplasm. acylphosphatase (C12:0), encoded by XNR_RS06110.
- Tetradecanoyl-phosphate (n-C14:1) + H2O => Phosphate + tetradecenoate (n-C14:1) + 2 H+ in the cytoplasm. acylphosphatase (C14:1), encoded by XNR_RS06110.
- heptadecanoyl-phosphate (n-C17:0) + H2O => heptadecanoate (n-C17:0) + 2 H+ + Phosphate in the cytoplasm. acylphosphatase (C17:0), encoded by XNR_RS06110.
- Octadecanoyl-phosphate (n-C18:0) + H2O => 2 H+ + Phosphate + octadecanoate (n-C18:0) in the cytoplasm. acylphosphatase (C18:0), encoded by XNR_RS06110.
- H2O + Octadecanoyl-phosphate (n-C18:1) => octadecenoate (n-C18:1) + Phosphate + 2 H+ in the cytoplasm. acylphosphatase (C18:1), encoded by XNR_RS06110.
- Isooctadecanoyl-phosphate (n-C18:0) + H2O => 2 H+ + Phosphate + Isooctadecanoate (n-C18:0) in the cytoplasm. acylphosphatase (iso-C18:0), encoded by XNR_RS06110.
- H2O + sn-Glycero-3-phosphocholine => Choline + H+ + Glycerol 3-phosphate in the cytoplasm. Glycerophosphodiester phosphodiesterase (Glycerophosphocholine) (EC 3.1.4.2, 3.1.4.46), encoded by XNR_RS00445 or XNR_RS14425.
- H2O + sn-Glycero-3-phosphocholine => Glycerol 3-phosphate + H+ + Choline in the extracellular. Glycerophosphodiester phosphodiesterase (Glycerophosphocholine), encoded by XNR_RS26185 or XNR_RS24285.
- sn-Glycero-3-phosphoethanolamine + H2O => H+ + Glycerol 3-phosphate + Ethanolamine in the cytoplasm. Glycerophosphodiester phosphodiesterase (Glycerophosphoethanolamine) (EC 3.1.4.2, 3.1.4.46), encoded by XNR_RS00445 or XNR_RS14425.
- H2O + sn-Glycero-3-phosphoethanolamine => Ethanolamine + H+ + Glycerol 3-phosphate in the extracellular. Glycerophosphodiester phosphodiesterase (Glycerophosphoethanolamine), encoded by XNR_RS26185 or XNR_RS24285.
- Glycerophosphoserine + H2O => H+ + Glycerol 3-phosphate + L-Serine in the cytoplasm. Glycerophosphodiester phosphodiesterase (Glycerophosphoserine) (EC 3.1.4.46), encoded by XNR_RS00445 or XNR_RS14425.
- Glycerophosphoserine + H2O => L-Serine + Glycerol 3-phosphate + H+ in the extracellular. Glycerophosphodiester phosphodiesterase (Glycerophosphoserine), encoded by XNR_RS26185 or XNR_RS24285.
- H2O + Glycerophosphoglycerol => Glycerol + Glycerol 3-phosphate + H+ in the cytoplasm. Glycerophosphodiester phosphodiesterase (Glycerophosphoglycerol) (EC 3.1.4.46), encoded by XNR_RS00445 or XNR_RS14425.
- H2O + Glycerophosphoglycerol => Glycerol 3-phosphate + Glycerol + H+ in the extracellular. Glycerophosphodiester phosphodiesterase (Glycerophosphoglycerol), encoded by XNR_RS26185 or XNR_RS24285.
- sn-Glycero-3-phospho-1-inositol + H2O => H+ + Glycerol 3-phosphate + myo-Inositol in the cytoplasm. Glycerophosphodiester phosphodiesterase (Glycerophosphoinositol) (EC 3.1.4.44), encoded by XNR_RS00445 or XNR_RS14425.
- H2O + sn-Glycero-3-phospho-1-inositol => Glycerol 3-phosphate + myo-Inositol + H+ in the extracellular. Glycerophosphodiester phosphodiesterase (Glycerophosphoinositol), encoded by XNR_RS26185 or XNR_RS24285.

Subsystem: Glycerophospholipid Metabolism